iJN1463_naringenin_mod (SBGlab/introduccion_a_FLYCOP): Glycine, serine and threonine metabolism
Organism: Pseudomonas putida KT2440
3 reactions and 2 genes.
The model file names no subsystems; reactions are grouped by the subsystem or pathway that their identifiers have in BiGG, VMH, KEGG or MetaCyc, so a group may be only a fragment of its pathway.

1. 2-Oxobutanoate dehydrogenase, cytosolic
   2-Oxobutanoate + Coenzyme A + Nicotinamide adenine dinucleotide -> CO2 + Nicotinamide adenine dinucleotide - reduced + Propanoyl-CoA  (cytosol)

2. Aminoacetaldehyde CO2 ligase  spontaneous reaction
   2-Aminomalonate semialdehyde + H+ -> Aminoacetaldehyde + CO2  (cytosol)
   Genes: PP_s0001

3. Betaine-aldehyde dehydrogenase, EC 1.2.1.8
   Betaine aldehyde + H2O + Nicotinamide adenine dinucleotide -> Glycine betaine + 2 H+ + Nicotinamide adenine dinucleotide - reduced  (cytosol)
   Genes: PP_5063

Genes: PP_s0001, PP_5063